One subsystem of Path2Models BMID000000141764, a genome-scale metabolic model of Pelobacter carbinolicus (strain DSM 2380 / Gra Bd 1): 43 reactions and 16 genes.
The model assigns no subsystems; reactions are grouped by the KEGG pathway of their KEGG reaction, so a group may be only a fragment of its pathway. Arrows are two-way because the pipeline did not curate directions.

1. R07765, EC 1.3.1.93
   H(+) + NADH(2-) + (2E)-Octadecenoyl-[acp] ⇌ Octadecanoyl-[acyl-carrier protein] + NAD(+)  (intracellular)
   Genes: Pcar_2044

2. Hexadecanoyl-[acyl-carrier protein]:malonyl-CoA C-acyltransferase(decarboxylating, oxoacyl- and enoyl-reducing), EC 1.3.1.9, 2.3.1.86
   H(+) + NADH(2-) + trans-Hexadec-2-enoyl-[acp] ⇌ NAD(+) + palmitoyl-[acyl-carrier protein]  (intracellular)
   Genes: Pcar_2044

3. R07762, EC 2.3.1.179, 2.3.1.199, 2.3.1.41
   CO(2) + 3-Oxostearoyl-[acp] + holo-[acyl-carrier protein] ⇌ carboxyacetyl-[acyl-carrier protein] + palmitoyl-[acyl-carrier protein]  (intracellular)
   Genes: Pcar_1440 or Pcar_2664 or Pcar_2650 or Pcar_2666

4. Hexadecanoyl-[acyl-carrier protein:malonyl-CoA C-acyltransferase(decarboxylating, oxoacyl- and enoyl-reducing and thioester-hydrolysing), EC 1.3.1.10, 2.3.1.85
   H(+) + trans-Hexadec-2-enoyl-[acp] + NADPH ⇌ NADP(+) + palmitoyl-[acyl-carrier protein]  (intracellular)
   Genes: Pcar_2044

5. R07763, EC 1.1.1.100
   H(+) + 3-Oxostearoyl-[acp] + NADPH ⇌ 3-Hydroxyoctadecanoyl-[acp] + NADP(+)  (intracellular)
   Genes: Pcar_1438 or Pcar_2667

6. R07764, EC 4.2.1.134
   H2O + (2E)-Octadecenoyl-[acp] ⇌ 3-Hydroxyoctadecanoyl-[acp]  (intracellular)
   Genes: Pcar_1254

7. (3R)-3-Hydroxypalmitoyl-[acyl-carrier-protein]:NADP+ oxidoreductase, EC 1.1.1.100, 2.3.1.85, 2.3.1.86
   H(+) + 3-oxopalmitoyl-[acyl-carrier protein] + NADPH ⇌ (3R)-3-Hydroxypalmitoyl-[acyl-carrier protein] + NADP(+)  (intracellular)
   Genes: Pcar_1438 or Pcar_2667

8. (3R)-3-Hydroxypalmitoyl-[acyl-carrier-protein] hydro-lyase, EC 2.3.1.85, 2.3.1.86, 4.2.1.59, 4.2.1.61
   H2O + trans-Hexadec-2-enoyl-[acp] ⇌ (3R)-3-Hydroxypalmitoyl-[acyl-carrier protein]  (intracellular)
   Genes: Pcar_1254

9. (3R)-3-Hydroxytetradecanoyl-[acyl-carrier-protein]:NADP+ oxidoreductase, EC 1.1.1.100, 2.3.1.85, 2.3.1.86
   H(+) + 3-Oxotetradecanoyl-[acp] + NADPH ⇌ (3R)-3-Hydroxytetradecanoyl-[acyl-carrier protein] + NADP(+)  (intracellular)
   Genes: Pcar_1438 or Pcar_2667

10. (3R)-3-Hydroxypalmitoyl-[acyl-carrier-protein] hydro-lyase, EC 2.3.1.85, 2.3.1.86, 4.2.1.59, 4.2.1.61
   H2O + trans-Tetradec-2-enoyl-[acp] ⇌ (3R)-3-Hydroxytetradecanoyl-[acyl-carrier protein]  (intracellular)
   Genes: Pcar_1254

11. (3R)-3-Hydroxydodecanoyl-[acyl-carrier-protein]:NADP+ oxidoreductase, EC 1.1.1.100, 2.3.1.85, 2.3.1.86
   H(+) + 3-Oxododecanoyl-[acp] + NADPH ⇌ (R)-3-Hydroxydodecanoyl-[acp] + NADP(+)  (intracellular)
   Genes: Pcar_1438 or Pcar_2667

12. (3R)-3-Hydroxybutanoyl-[acyl-carrier-protein] hydro-lyase, EC 2.3.1.85, 2.3.1.86, 4.2.1.58, 4.2.1.59, 4.2.1.60, 4.2.1.61
   H2O + trans-Dodec-2-enoyl-[acp] ⇌ (R)-3-Hydroxydodecanoyl-[acp]  (intracellular)
   Genes: Pcar_1254

13. (3R)-3-Hydroxydecanoyl-[acyl-carrier-protein]:NADP+ oxidoreductase, EC 1.1.1.100, 2.3.1.85, 2.3.1.86
   H(+) + 3-Oxodecanoyl-[acp] + NADPH ⇌ (3R)-3-Hydroxydecanoyl-[acyl-carrier protein] + NADP(+)  (intracellular)
   Genes: Pcar_1438 or Pcar_2667

14. (3R)-3-Hydroxybutanoyl-[acyl-carrier-protein] hydro-lyase, EC 2.3.1.85, 2.3.1.86, 4.2.1.58, 4.2.1.59, 4.2.1.60, 4.2.1.61
   H2O + trans-Dec-2-enoyl-[acp] ⇌ (3R)-3-Hydroxydecanoyl-[acyl-carrier protein]  (intracellular)
   Genes: Pcar_1254

15. (3R)-3-Hydroxyoctanoyl-[acyl-carrier-protein]:NADP+ oxidoreductase, EC 1.1.1.100, 2.3.1.85, 2.3.1.86
   H(+) + 3-Oxooctanoyl-[acp] + NADPH ⇌ (3R)-3-Hydroxyoctanoyl-[acyl-carrier protein] + NADP(+)  (intracellular)
   Genes: Pcar_1438 or Pcar_2667

16. (3R)-3-Hydroxybutanoyl-[acyl-carrier-protein] hydro-lyase, EC 2.3.1.85, 2.3.1.86, 4.2.1.58, 4.2.1.59, 4.2.1.61
   H2O + trans-Oct-2-enoyl-[acp] ⇌ (3R)-3-Hydroxyoctanoyl-[acyl-carrier protein]  (intracellular)
   Genes: Pcar_1254

17. (3R)-3-Hydroxyhexanoyl-[acyl-carrier-protein]:NADP+ oxidoreductase, EC 1.1.1.100, 2.3.1.85, 2.3.1.86
   H(+) + 3-Oxohexanoyl-[acp] + NADPH ⇌ (R)-3-Hydroxyhexanoyl-[acp] + NADP(+)  (intracellular)
   Genes: Pcar_1438 or Pcar_2667

18. (3R)-3-Hydroxybutanoyl-[acyl-carrier-protein] hydro-lyase, EC 2.3.1.85, 2.3.1.86, 4.2.1.58, 4.2.1.59
   H2O + trans-Hex-2-enoyl-[acp] ⇌ (R)-3-Hydroxyhexanoyl-[acp]  (intracellular)
   Genes: Pcar_1254

19. (3R)-3-Hydroxybutanoyl-[acyl-carrier protein]:NADP+ oxidoreductase, EC 1.1.1.100, 2.3.1.85, 2.3.1.86
   H(+) + acetoacetyl-[acyl-carrier protein] + NADPH ⇌ NADP(+) + (3R)-3-Hydroxybutanoyl-[acyl-carrier protein]  (intracellular)
   Genes: Pcar_1438 or Pcar_2667

20. (3R)-3-Hydroxybutanoyl-[acyl-carrier-protein] hydro-lyase, EC 4.2.1.58, 4.2.1.59
   H2O + But-2-enoyl-[acyl-carrier protein] ⇌ (3R)-3-Hydroxybutanoyl-[acyl-carrier protein]  (intracellular)
   Genes: Pcar_1254

21. Tetradecanoyl-[acyl-carrier protein]:malonyl-CoA C-acyltransferase(decarboxylating, oxoacyl- and enoyl-reducing and thioester-hydrolysing), EC 1.3.1.10, 2.3.1.85
   H(+) + trans-Tetradec-2-enoyl-[acp] + NADPH ⇌ NADP(+) + myristoyl-[acyl-carrier protein]  (intracellular)
   Genes: Pcar_2044

22. Tetradecanoyl-[acyl-carrier protein]:malonyl-[acyl-carrier-protein] C-acyltransferase (decarboxylating), EC 2.3.1.179, 2.3.1.180, 2.3.1.41, 2.3.1.85, 2.3.1.86
   CO(2) + 3-oxopalmitoyl-[acyl-carrier protein] + holo-[acyl-carrier protein] ⇌ carboxyacetyl-[acyl-carrier protein] + myristoyl-[acyl-carrier protein]  (intracellular)
   Genes: Pcar_1440 or Pcar_2664 or Pcar_2650 or Pcar_2666

23. Acyl-[acyl-carrier-protein]:malonyl-[acyl-carrier-protein] C-acyltransferase (decarboxylating), EC 2.3.1.179, 2.3.1.180, 2.3.1.41, 2.3.1.85, 2.3.1.86
   acetyl-[acyl-carrier protein] + carboxyacetyl-[acyl-carrier protein] ⇌ acetoacetyl-[acyl-carrier protein] + CO(2) + holo-[acyl-carrier protein]  (intracellular)
   Genes: Pcar_1436 or Pcar_2987 or Pcar_2650 or Pcar_2666 or Pcar_1440 or Pcar_2664

24. acetyl-CoA:[acyl-carrier-protein] S-acetyltransferase, EC 2.3.1.179, 2.3.1.180, 2.3.1.38, 2.3.1.41, 2.3.1.85, 2.3.1.86
   CoA + acetyl-[acyl-carrier protein] ⇌ acetyl-CoA(4-) + holo-[acyl-carrier protein]  (intracellular)
   Genes: Pcar_1436 or Pcar_2987

25. dodecanoyl-[acyl-carrier-protein]:malonyl-[acyl-carrier-protein] C-acyltransferase (decarboxylating), EC 2.3.1.179, 2.3.1.180, 2.3.1.41, 2.3.1.85, 2.3.1.86
   CO(2) + 3-Oxotetradecanoyl-[acp] + holo-[acyl-carrier protein] ⇌ carboxyacetyl-[acyl-carrier protein] + a dodecanoyl-[acp]  (intracellular)
   Genes: Pcar_1440 or Pcar_2664 or Pcar_2650 or Pcar_2666

26. Dodecanoyl-[acyl-carrier protein]:malonyl-CoA C-acyltransferase(decarboxylating, oxoacyl- and enoyl-reducing), EC 1.3.1.9, 2.3.1.86
   H(+) + NADH(2-) + trans-Dodec-2-enoyl-[acp] ⇌ a dodecanoyl-[acp] + NAD(+)  (intracellular)
   Genes: Pcar_2044

27. Dodecanoyl-[acyl-carrier protein]: malonyl-CoA C-acyltransferase(decarboxylating, oxoacyl- and enoyl-reducing and thioester-hydrolysing), EC 1.3.1.10, 2.3.1.85
   H(+) + trans-Dodec-2-enoyl-[acp] + NADPH ⇌ NADP(+) + a dodecanoyl-[acp]  (intracellular)
   Genes: Pcar_2044

28. Decanoyl-[acyl-carrier protein]:malonyl-CoA C-acyltransferase(decarboxylating, oxoacyl- and enoyl-reducing and thioester-hydrolysing), EC 1.3.1.10, 2.3.1.85
   H(+) + trans-Dec-2-enoyl-[acp] + NADPH ⇌ decanoyl-[acyl-carrier protein] + NADP(+)  (intracellular)
   Genes: Pcar_2044

29. Decanoyl-[acyl-carrier protein]:malonyl-[acyl-carrier-protein] C-acyltransferase (decarboxylating), EC 2.3.1.179, 2.3.1.180, 2.3.1.41, 2.3.1.85, 2.3.1.86
   CO(2) + 3-Oxododecanoyl-[acp] + holo-[acyl-carrier protein] ⇌ decanoyl-[acyl-carrier protein] + carboxyacetyl-[acyl-carrier protein]  (intracellular)
   Genes: Pcar_1440 or Pcar_2664 or Pcar_2650 or Pcar_2666

30. Decanoyl-[acyl-carrier protein]:malonyl-CoA C-acyltransferase(decarboxylating, oxoacyl- and enoyl-reducing), EC 1.3.1.9, 2.3.1.86
   H(+) + NADH(2-) + trans-Dec-2-enoyl-[acp] ⇌ decanoyl-[acyl-carrier protein] + NAD(+)  (intracellular)
   Genes: Pcar_2044

31. Tetradecanoyl-[acyl-carrier protein]:malonyl-CoA C-acyltransferase(decarboxylating, oxoacyl- and enoyl-reducing), EC 1.3.1.9, 2.3.1.86
   H(+) + NADH(2-) + trans-Tetradec-2-enoyl-[acp] ⇌ myristoyl-[acyl-carrier protein] + NAD(+)  (intracellular)
   Genes: Pcar_2044

32. Octanoyl-[acyl-carrier protein]:malonyl-CoA C-acyltransferase(decarboxylating, oxoacyl- and enoyl-reducing), EC 1.3.1.9, 2.3.1.86
   H(+) + NADH(2-) + trans-Oct-2-enoyl-[acp] ⇌ NAD(+) + octanoyl-[acyl-carrier protein]  (intracellular)
   Genes: Pcar_2044

33. Hexanoyl-[acyl-carrier protein]:malonyl-CoA C-acyltransferase(decarboxylating, oxoacyl- and enoyl-reducing), EC 1.3.1.9, 2.3.1.86
   H(+) + NADH(2-) + trans-Hex-2-enoyl-[acp] ⇌ Hexanoyl-[acp] + NAD(+)  (intracellular)
   Genes: Pcar_2044

34. hexanoyl-[acyl-carrier protein]:malonyl-[acyl-carrier-protein] C-acyltransferase (decarboxylating), EC 2.3.1.179, 2.3.1.180, 2.3.1.41, 2.3.1.85, 2.3.1.86
   CO(2) + 3-Oxooctanoyl-[acp] + holo-[acyl-carrier protein] ⇌ carboxyacetyl-[acyl-carrier protein] + Hexanoyl-[acp]  (intracellular)
   Genes: Pcar_1440 or Pcar_2664 or Pcar_2650 or Pcar_2666

35. Hexanoyl-[acyl-carrier protein]:oxoacyl- and enoyl-reducing and thioester-hydrolysing), EC 1.3.1.10, 2.3.1.85
   H(+) + trans-Hex-2-enoyl-[acp] + NADPH ⇌ Hexanoyl-[acp] + NADP(+)  (intracellular)
   Genes: Pcar_2044

36. Octanoyl-[acyl-carrier protein]:malonyl-CoA C-acyltransferase(decarboxylating, oxoacyl- and enoyl-reducing and thioester-hydrolysing), EC 1.3.1.10, 2.3.1.85
   H(+) + trans-Oct-2-enoyl-[acp] + NADPH ⇌ NADP(+) + octanoyl-[acyl-carrier protein]  (intracellular)
   Genes: Pcar_2044

37. Butyryl-[acyl-carrier protein]:malonyl-CoA C-acyltransferase(decarboxylating, oxoacyl- and enoyl-reducing and thioester-hydrolysing), EC 1.3.1.10
   H(+) + But-2-enoyl-[acyl-carrier protein] + NADPH ⇌ Butyryl-[acp] + NADP(+)  (intracellular)
   Genes: Pcar_2044

38. butyryl-[acyl-carrier protein]:malonyl-[acyl-carrier-protein] C-acyltransferase (decarboxylating), EC 2.3.1.179, 2.3.1.180, 2.3.1.41, 2.3.1.85, 2.3.1.86
   CO(2) + 3-Oxohexanoyl-[acp] + holo-[acyl-carrier protein] ⇌ carboxyacetyl-[acyl-carrier protein] + Butyryl-[acp]  (intracellular)
   Genes: Pcar_1440 or Pcar_2664 or Pcar_2650 or Pcar_2666

39. Butyryl-[acyl-carrier protein]:malonyl-CoA C-acyltransferase(decarboxylating, oxoacyl- and enoyl-reducing), EC 1.3.1.9, 2.3.1.86
   H(+) + NADH(2-) + But-2-enoyl-[acyl-carrier protein] ⇌ Butyryl-[acp] + NAD(+)  (intracellular)
   Genes: Pcar_2044

40. Octanoyl-[acyl-carrier protein]:malonyl-[acyl-carrier-protein] C-acyltransferase (decarboxylating), EC 2.3.1.179, 2.3.1.180, 2.3.1.41, 2.3.1.85, 2.3.1.86
   CO(2) + 3-Oxodecanoyl-[acp] + holo-[acyl-carrier protein] ⇌ carboxyacetyl-[acyl-carrier protein] + octanoyl-[acyl-carrier protein]  (intracellular)
   Genes: Pcar_1440 or Pcar_2664 or Pcar_2650 or Pcar_2666

41. Malonyl-CoA:[acyl-carrier-protein] S-malonyltransferase, EC 2.3.1.0, 2.3.1.39, 2.3.1.85, 2.3.1.86
   CoA + carboxyacetyl-[acyl-carrier protein] ⇌ malonyl-CoA(5-) + holo-[acyl-carrier protein]  (intracellular)
   Genes: Pcar_1437

42. Acetyl-CoA:carbon-dioxide ligase (ADP-forming), EC 6.4.1.2
   H(+) + malonyl-CoA(5-) + ADP + phosphate ⇌ acetyl-CoA(4-) + ATP + bicarbonate  (intracellular)
   Genes: Pcar_0737 or Pcar_1223 or Pcar_2127 or Pcar_2128

43. Palmitate:CoA ligase (AMP-forming), EC 6.2.1.12, 6.2.1.3
   diphosphate(3-) + AMP + palmitoyl-CoA ⇌ palmitate + CoA + ATP  (intracellular)
   Genes: Pcar_1619

Genes: Pcar_2044, Pcar_1254, Pcar_1440, Pcar_2664, Pcar_2650, Pcar_2666, Pcar_1438, Pcar_2667, Pcar_1436, Pcar_2987, Pcar_1437, Pcar_1619, Pcar_0737, Pcar_1223, Pcar_2127, Pcar_2128

Subsystem: Fatty acid biosynthesis